A KEGG organism pathway
Organism: Reichenbachiella carrageenanivorans (Prokaryotes > Bacteria > Bacteroidota > Reichenbachiella) (part 4 of 6)
The steps and any description are KEGG's general ones. This genome's genes are matched to them by orthology.

## Further reactions
  Butyryl-[acp] + Malonyl-[acyl-carrier protein] <=> 3-Oxohexanoyl-[acp]. Butyryl-[acp] + Malonyl-[acyl-carrier protein] <=> 3-Oxohexanoyl-[acp] + CO2 + Acyl-carrier protein (R04952, EC 2.3.1.179). Catalysed by 3-oxoacyl-[acyl-carrier-protein] synthase II: fabF.
  3-Oxohexanoyl-[acp] <=> (3R)-3-Hydroxyhexanoyl-[acyl-carrier protein]. (3R)-3-Hydroxyhexanoyl-[acyl-carrier protein] + NADP+ <=> 3-Oxohexanoyl-[acp] + NADPH + H+ (R04953, EC 1.1.1.100). Catalysed by 3-oxoacyl-[acyl-carrier protein] reductase: N7E81_01040, N7E81_01325, fabG.
  trans-Hex-2-enoyl-[acp] <=> Hexanoyl-[acp]. Hexanoyl-[acp] + NAD+ <=> trans-Hex-2-enoyl-[acp] + NADH + H+ (R04955, EC 1.3.1.9). Catalysed by enoyl-[acyl-carrier protein] reductase I: N7E81_17985.
  trans-Hex-2-enoyl-[acp] <=> Hexanoyl-[acp]. Hexanoyl-[acp] + NADP+ <=> trans-Hex-2-enoyl-[acp] + NADPH + H+ (R04956, EC 1.3.1.10). Catalysed by enoyl-[acyl-carrier protein] reductase I: N7E81_17985.
  Hexanoyl-[acp] + Malonyl-[acyl-carrier protein] <=> 3-Oxooctanoyl-[acp]. Hexanoyl-[acp] + Malonyl-[acyl-carrier protein] <=> 3-Oxooctanoyl-[acp] + CO2 + Acyl-carrier protein (R04957, EC 2.3.1.179). Catalysed by 3-oxoacyl-[acyl-carrier-protein] synthase II: fabF.
  3-Oxooctanoyl-[acp] <=> (3R)-3-Hydroxyoctanoyl-[acyl-carrier protein]. (3R)-3-Hydroxyoctanoyl-[acyl-carrier protein] + NADP+ <=> 3-Oxooctanoyl-[acp] + NADPH + H+ (R04536, EC 1.1.1.100). Catalysed by 3-oxoacyl-[acyl-carrier protein] reductase: N7E81_01040, N7E81_01325, fabG.
  trans-Oct-2-enoyl-[acp] <=> Octanoyl-[acp]. Octanoyl-[acp] + NAD+ <=> trans-Oct-2-enoyl-[acp] + NADH + H+ (R04958, EC 1.3.1.9). Catalysed by enoyl-[acyl-carrier protein] reductase I: N7E81_17985.
  trans-Oct-2-enoyl-[acp] <=> Octanoyl-[acp]. Octanoyl-[acp] + NADP+ <=> trans-Oct-2-enoyl-[acp] + NADPH + H+ (R04959, EC 1.3.1.10). Catalysed by enoyl-[acyl-carrier protein] reductase I: N7E81_17985.
  Octanoyl-[acp] + Malonyl-[acyl-carrier protein] <=> 3-Oxodecanoyl-[acp]. Octanoyl-[acp] + Malonyl-[acyl-carrier protein] <=> 3-Oxodecanoyl-[acp] + CO2 + Acyl-carrier protein (R04960, EC 2.3.1.179). Catalysed by 3-oxoacyl-[acyl-carrier-protein] synthase II: fabF.
  3-Oxodecanoyl-[acp] <=> (3R)-3-Hydroxydecanoyl-[acyl-carrier protein]. (3R)-3-Hydroxydecanoyl-[acyl-carrier protein] + NADP+ <=> 3-Oxodecanoyl-[acp] + NADPH (R04534, EC 1.1.1.100). Catalysed by 3-oxoacyl-[acyl-carrier protein] reductase: N7E81_01040, N7E81_01325, fabG.
  trans-Dec-2-enoyl-[acp] <=> Decanoyl-[acp]. Decanoyl-[acp] + NAD+ <=> trans-Dec-2-enoyl-[acp] + NADH + H+ (R04961, EC 1.3.1.9). Catalysed by enoyl-[acyl-carrier protein] reductase I: N7E81_17985.
  trans-Dec-2-enoyl-[acp] <=> Decanoyl-[acp]. Decanoyl-[acp] + NADP+ <=> trans-Dec-2-enoyl-[acp] + NADPH + H+ (R04962, EC 1.3.1.10). Catalysed by enoyl-[acyl-carrier protein] reductase I: N7E81_17985.
  Decanoyl-[acp] + Malonyl-[acyl-carrier protein] <=> 3-Oxododecanoyl-[acp]. Decanoyl-[acp] + Malonyl-[acyl-carrier protein] <=> 3-Oxododecanoyl-[acp] + CO2 + Acyl-carrier protein (R04963, EC 2.3.1.179). Catalysed by 3-oxoacyl-[acyl-carrier-protein] synthase II: fabF.
  3-Oxododecanoyl-[acp] <=> (3R)-3-Hydroxydodecanoyl-[acyl-carrier protein]. (3R)-3-Hydroxydodecanoyl-[acyl-carrier protein] + NADP+ <=> 3-Oxododecanoyl-[acp] + NADPH + H+ (R04964, EC 1.1.1.100). Catalysed by 3-oxoacyl-[acyl-carrier protein] reductase: N7E81_01040, N7E81_01325, fabG.
  trans-Dodec-2-enoyl-[acp] <=> Dodecanoyl-[acyl-carrier protein]. Dodecanoyl-[acyl-carrier protein] + NAD+ <=> trans-Dodec-2-enoyl-[acp] + NADH + H+ (R04724, EC 1.3.1.9). Catalysed by enoyl-[acyl-carrier protein] reductase I: N7E81_17985.
  trans-Dodec-2-enoyl-[acp] <=> Dodecanoyl-[acyl-carrier protein]. Dodecanoyl-[acyl-carrier protein] + NADP+ <=> trans-Dodec-2-enoyl-[acp] + NADPH + H+ (R04725, EC 1.3.1.10). Catalysed by enoyl-[acyl-carrier protein] reductase I: N7E81_17985.
  Dodecanoyl-[acyl-carrier protein] + Malonyl-[acyl-carrier protein] <=> 3-Oxotetradecanoyl-[acp]. Dodecanoyl-[acyl-carrier protein] + Malonyl-[acyl-carrier protein] <=> 3-Oxotetradecanoyl-[acp] + CO2 + Acyl-carrier protein (R04726, EC 2.3.1.179). Catalysed by 3-oxoacyl-[acyl-carrier-protein] synthase II: fabF.
  3-Oxotetradecanoyl-[acp] <=> (3R)-3-Hydroxytetradecanoyl-[acyl-carrier protein]. (3R)-3-Hydroxytetradecanoyl-[acyl-carrier protein] + NADP+ <=> 3-Oxotetradecanoyl-[acp] + NADPH + H+ (R04566, EC 1.1.1.100). Catalysed by 3-oxoacyl-[acyl-carrier protein] reductase: N7E81_01040, N7E81_01325, fabG.
  trans-Tetradec-2-enoyl-[acp] <=> Tetradecanoyl-[acp]. Tetradecanoyl-[acp] + NAD+ <=> trans-Tetradec-2-enoyl-[acp] + NADH + H+ (R04966, EC 1.3.1.9). Catalysed by enoyl-[acyl-carrier protein] reductase I: N7E81_17985.
  trans-Tetradec-2-enoyl-[acp] <=> Tetradecanoyl-[acp]. Tetradecanoyl-[acp] + NADP+ <=> trans-Tetradec-2-enoyl-[acp] + NADPH + H+ (R04967, EC 1.3.1.10). Catalysed by enoyl-[acyl-carrier protein] reductase I: N7E81_17985.
  Tetradecanoyl-[acp] + Malonyl-[acyl-carrier protein] <=> 3-Oxohexadecanoyl-[acp]. Tetradecanoyl-[acp] + Malonyl-[acyl-carrier protein] <=> 3-Oxohexadecanoyl-[acp] + CO2 + Acyl-carrier protein (R04968, EC 2.3.1.179). Catalysed by 3-oxoacyl-[acyl-carrier-protein] synthase II: fabF.
  3-Oxohexadecanoyl-[acp] <=> (3R)-3-Hydroxypalmitoyl-[acyl-carrier protein]. (3R)-3-Hydroxypalmitoyl-[acyl-carrier protein] + NADP+ <=> 3-Oxohexadecanoyl-[acp] + NADPH + H+ (R04543, EC 1.1.1.100). Catalysed by 3-oxoacyl-[acyl-carrier protein] reductase: N7E81_01040, N7E81_01325, fabG.
  trans-Hexadec-2-enoyl-[acp] <=> Hexadecanoyl-[acp]. Hexadecanoyl-[acp] + NAD+ <=> trans-Hexadec-2-enoyl-[acp] + NADH + H+ (R04969, EC 1.3.1.9). Catalysed by enoyl-[acyl-carrier protein] reductase I: N7E81_17985.
  trans-Hexadec-2-enoyl-[acp] <=> Hexadecanoyl-[acp]. Hexadecanoyl-[acp] + NADP+ <=> trans-Hexadec-2-enoyl-[acp] + NADPH + H+ (R04970, EC 1.3.1.10). Catalysed by enoyl-[acyl-carrier protein] reductase I: N7E81_17985.
  3-Oxopropanoate <=> 3-Hydroxypropanoate. 3-Hydroxypropanoate + NADP+ <=> 3-Oxopropanoate + NADPH + H+ (R09289, EC 1.1.1.-). Catalysed by 3-hydroxy acid dehydrogenase / malonic semialdehyde reductase: N7E81_07410.
  2-Hydroxymuconate semialdehyde <=> 2-Hydroxymuconate. 2-Hydroxymuconate semialdehyde + NAD+ + H2O <=> 2-Hydroxymuconate + NADH + H+ (R02762, EC 1.2.1.85). Catalysed by aminomuconate-semialdehyde/2-hydroxymuconate-6-semialdehyde dehydrogenase: N7E81_01035.
  2-Hydroxy-5-methyl-cis,cis-muconic semialdehyde <=> 2-Hydroxy-5-methyl-cis,cis-muconate. 2-Hydroxy-5-methyl-cis,cis-muconic semialdehyde + NAD+ + H2O <=> 2-Hydroxy-5-methyl-cis,cis-muconate + NADH + H+ (R05353, EC 1.2.1.85). Catalysed by aminomuconate-semialdehyde/2-hydroxymuconate-6-semialdehyde dehydrogenase: N7E81_01035.
  OPC8-CoA <=> trans-2-Enoyl-OPC8-CoA. OPC8-CoA + FAD <=> trans-2-Enoyl-OPC8-CoA + FADH2 (R07888, EC 1.3.3.6). Catalysed by acyl-CoA oxidase: N7E81_14185.
  3-Oxo-OPC8-CoA <=> OPC6-CoA. OPC6-CoA + Acetyl-CoA <=> CoA + 3-Oxo-OPC8-CoA (R07891, EC 2.3.1.16). Catalysed by acetyl-CoA acyltransferase: N7E81_04825.
  OPC6-CoA <=> trans-2-Enoyl-OPC6-CoA. OPC6-CoA + FAD <=> trans-2-Enoyl-OPC6-CoA + FADH2 (R07892, EC 1.3.3.6). Catalysed by acyl-CoA oxidase: N7E81_14185.
  3-Oxo-OPC6-CoA <=> OPC4-CoA. OPC4-CoA + Acetyl-CoA <=> CoA + 3-Oxo-OPC6-CoA (R07895, EC 2.3.1.16). Catalysed by acetyl-CoA acyltransferase: N7E81_04825.
  OPC4-CoA <=> trans-2-Enoyl-OPC4-CoA. OPC4-CoA + FAD <=> trans-2-Enoyl-OPC4-CoA + FADH2 (R07896, EC 1.3.3.6). Catalysed by acyl-CoA oxidase: N7E81_14185.
  3-Oxo-OPC4-CoA <=> (+)-7-Isojasmonic acid CoA. (+)-7-Isojasmonic acid CoA + Acetyl-CoA <=> CoA + 3-Oxo-OPC4-CoA (R07899, EC 2.3.1.16). Catalysed by acetyl-CoA acyltransferase: N7E81_04825.
  (2S)-Ethylmalonyl-CoA <=> (2R)-Ethylmalonyl-CoA (R09979, EC 5.1.99.1). Catalysed by methylmalonyl-CoA/ethylmalonyl-CoA epimerase: mce.
  2-Oxoglutarate <=> L-Glutamate. L-Glutamate + NADP+ + H2O <=> 2-Oxoglutarate + Ammonia + NADPH + H+ (R00248, EC 1.4.1.13, 1.4.1.3, 1.4.1.4). Catalysed by glutamate dehydrogenase (NAD(P)+): N7E81_05965; glutamate dehydrogenase (NADP+): gdhA (N7E81_01185); glutamate synthase (NADPH) large chain: gltB (N7E81_04205); glutamate synthase (NADPH) small chain: N7E81_04210.
  D-Erythrose 4-phosphate + Glycerone phosphate <=> Sedoheptulose 1,7-bisphosphate. Sedoheptulose 1,7-bisphosphate <=> Glycerone phosphate + D-Erythrose 4-phosphate (R01829, EC 4.1.2.13). Catalysed by fructose-bisphosphate aldolase, class II: fbaA.
  15-cis-Phytoene <=> all-trans-Phytofluene. 15-cis-Phytoene + Acceptor <=> all-trans-Phytofluene + Reduced acceptor (R09692, EC 1.3.99.28, 1.3.99.29, 1.3.99.31). Catalysed by phytoene desaturase: crtI (N7E81_12865).
  all-trans-Phytofluene <=> all-trans-zeta-Carotene. all-trans-Phytofluene + Acceptor <=> all-trans-zeta-Carotene + Reduced acceptor (R04787, EC 1.3.99.28, 1.3.99.29, 1.3.99.31). Catalysed by phytoene desaturase: crtI.
  all-trans-zeta-Carotene <=> all-trans-Neurosporene. all-trans-zeta-Carotene + Reduced acceptor + Oxygen <=> all-trans-Neurosporene + 2 H2O + Acceptor (R04798, EC 1.3.99.26, 1.3.99.28, 1.3.99.31). Catalysed by phytoene desaturase: crtI.
  all-trans-Neurosporene <=> Lycopene. all-trans-Neurosporene + Reduced acceptor + Oxygen <=> Lycopene + Acceptor + 2 H2O (R04800, EC 1.3.99.26, 1.3.99.31). Catalysed by phytoene desaturase: crtI.
  5-Oxopentanoate <=> Glutarate. 5-Oxopentanoate + NAD+ + H2O <=> Glutarate + NADH + H+ (R02401, EC 1.2.1.20). Catalysed by succinate-semialdehyde dehydrogenase / glutarate-semialdehyde dehydrogenase: N7E81_10620.
  (S)-2-Hydroxyglutarate <=> 2-Oxoglutarate. (S)-2-Hydroxyglutarate + Quinone <=> 2-Oxoglutarate + Hydroquinone (R12217, EC 1.1.5.13). Catalysed by (S)-2-hydroxyglutarate dehydrogenase: lhgO (N7E81_16585).
  Glutaryl-CoA <=> Crotonoyl-CoA. Glutaryl-CoA + Electron-transferring flavoprotein <=> Crotonoyl-CoA + Reduced electron-transferring flavoprotein + CO2 (R02488, EC 1.3.8.6). Catalysed by glutaryl-CoA dehydrogenase: N7E81_00505.
  L-2-Aminoadipate 6-semialdehyde <=> L-2-Aminoadipate (R13037). Catalysed by L-aminoadipate-semialdehyde dehydrogenase: N7E81_04270.
  UDP-2,3-bis(3-hydroxytetradecanoyl)glucosamine <=> Lipid X. UDP-2,3-bis(3-hydroxytetradecanoyl)glucosamine + H2O <=> UMP + Lipid X (R04549, EC 3.6.1.54). Catalysed by UDP-2,3-diacylglucosamine hydrolase: N7E81_02555.
  Uridine <=> alpha-D-Ribose 1-phosphate. Uridine + Orthophosphate <=> Uracil + alpha-D-Ribose 1-phosphate (R01876, EC 2.4.2.3). Catalysed by uridine phosphorylase: N7E81_06315.
  alpha-D-Ribose 1-phosphate <=> D-Ribose 1,5-bisphosphate. alpha-D-Ribose 1-phosphate + ATP <=> D-Ribose 1,5-bisphosphate + ADP (R13089, EC 2.7.1.239). Catalysed by alpha-D-ribose-1-phosphate 5-kinase (ATP): N7E81_07675.
  2,5-Diamino-6-(5-phospho-D-ribosylamino)pyrimidin-4(3H)-one <=> 5-Amino-6-(5'-phosphoribosylamino)uracil. 2,5-Diamino-6-(5-phospho-D-ribosylamino)pyrimidin-4(3H)-one + H2O <=> 5-Amino-6-(5'-phosphoribosylamino)uracil + Ammonia (R03459, EC 3.5.4.26). Catalysed by diaminohydroxyphosphoribosylaminopyrimidine deaminase / 5-amino-6-(5-phosphoribosylamino)uracil reductase: ribD (N7E81_06655).
  5-Amino-6-(5'-phosphoribosylamino)uracil <=> 5-Amino-6-(5'-phospho-D-ribitylamino)uracil. 5-Amino-6-(5'-phospho-D-ribitylamino)uracil + NADP+ <=> 5-Amino-6-(5'-phosphoribosylamino)uracil + NADPH + H+ (R03458, EC 1.1.1.193). Catalysed by diaminohydroxyphosphoribosylaminopyrimidine deaminase / 5-amino-6-(5-phosphoribosylamino)uracil reductase: ribD.
  5-Amino-6-(1-D-ribitylamino)uracil + L-3,4-Dihydroxybutan-2-one 4-phosphate <=> 6,7-Dimethyl-8-(D-ribityl)lumazine. 5-Amino-6-(1-D-ribitylamino)uracil + L-3,4-Dihydroxybutan-2-one 4-phosphate <=> 6,7-Dimethyl-8-(D-ribityl)lumazine + 2 H2O + Orthophosphate (R04457, EC 2.5.1.78). Catalysed by 6,7-dimethyl-8-ribityllumazine synthase: ribH (N7E81_05250).
  6,7-Dimethyl-8-(D-ribityl)lumazine <=> Riboflavin. 2 6,7-Dimethyl-8-(D-ribityl)lumazine <=> Riboflavin + 5-Amino-6-(1-D-ribitylamino)uracil (R00066, EC 2.5.1.9). Catalysed by riboflavin synthase: N7E81_18340.
  Riboflavin <=> FMN. ATP + Riboflavin <=> ADP + FMN (R00549, EC 2.7.1.26). Catalysed by riboflavin kinase / FMN adenylyltransferase: N7E81_03095.
  FMN <=> FAD. ATP + FMN <=> Diphosphate + FAD (R00161, EC 2.7.7.2). Catalysed by riboflavin kinase / FMN adenylyltransferase: N7E81_03095.
  2-Methoxy-6-all-trans-polyprenyl-1,4-benzoquinol <=> 5-Methoxy-2-methyl-3-(all-trans-polyprenyl)benzene-1,4-diol. S-Adenosyl-L-methionine + 2-Methoxy-6-all-trans-polyprenyl-1,4-benzoquinol <=> S-Adenosyl-L-homocysteine + 5-Methoxy-2-methyl-3-(all-trans-polyprenyl)benzene-1,4-diol (R09737, EC 2.1.1.201). Catalysed by demethylmenaquinone methyltransferase / 2-methoxy-6-polyprenyl-1,4-benzoquinol methylase: ubiE.
  UDP-glucose <=> UDP-glucuronate. UDP-glucose + H2O + 2 NAD+ <=> UDP-glucuronate + 2 NADH + 2 H+ (R00286, EC 1.1.1.22). Catalysed by UDPglucose 6-dehydrogenase: N7E81_06785.
  beta-D-Glucuronoside <=> D-Glucuronate. H2O + beta-D-Glucuronoside <=> D-Glucuronate + Alcohol (R01478, EC 3.2.1.31). Catalysed by beta-glucuronidase: N7E81_09985.
  D-Glucuronate <=> L-Gulonate. L-Gulonate + NADP+ <=> D-Glucuronate + NADPH + H+ (R01481, EC 1.1.1.2). Catalysed by alcohol dehydrogenase (NADP+): N7E81_00450.
  D-Xylulose <=> D-Xylulose 5-phosphate. ATP + D-Xylulose <=> ADP + D-Xylulose 5-phosphate (R01639, EC 2.7.1.17). Catalysed by xylulokinase: N7E81_01785, N7E81_18610.
  trans-Cinnamate <=> cis-3-(3-Carboxyethenyl)-3,5-cyclohexadiene-1,2-diol. trans-Cinnamate + Oxygen + NADH + H+ <=> cis-3-(3-Carboxyethenyl)-3,5-cyclohexadiene-1,2-diol + NAD+ (R06783, EC 1.14.12.19). Catalysed by 3-phenylpropionate/trans-cinnamate dioxygenase ferredoxin reductase component: N7E81_10905.
  (GlcA)2 (GlcNAc)1 (S)1 <=> (GlcA)1 (GlcNAc)1 (S)1. G13040 + H2O <=> G09660 + D-Glucuronate (R07818, EC 3.2.1.31). Catalysed by beta-glucuronidase: N7E81_09985.
  Coproporphyrin III <=> Fe-coproporphyrin III. Fe-coproporphyrin III + 2 H+ <=> Coproporphyrin III + Fe2+ (R11329, EC 4.99.1.9). Catalysed by protoporphyrin/coproporphyrin ferrochelatase: hemH.
  (Z)-But-2-ene-1,2,3-tricarboxylate <=> (2S,3R)-3-Hydroxybutane-1,2,3-tricarboxylate. (2S,3R)-3-Hydroxybutane-1,2,3-tricarboxylate <=> (Z)-But-2-ene-1,2,3-tricarboxylate + H2O (R04425, EC 4.2.1.99). Catalysed by aconitate hydratase 2 / 2-methylisocitrate dehydratase: N7E81_09655; aconitate hydratase A / 2-methylisocitrate dehydratase: N7E81_09660.
  L-Leucine <=> 4-Methyl-2-oxopentanoate. L-Leucine + 2-Oxoglutarate <=> 4-Methyl-2-oxopentanoate + L-Glutamate (R01090, EC 2.6.1.42). Catalysed by branched-chain amino acid aminotransferase: N7E81_11560, N7E81_17935.
  4-Methyl-2-oxopentanoate + Thiamin diphosphate <=> 3-Methyl-1-hydroxybutyl-ThPP + CO2 (R07601, EC 1.2.4.4). Catalysed by 2-oxoisovalerate dehydrogenase E1 component: N7E81_01430, N7E81_16040.
  3-Methyl-1-hydroxybutyl-ThPP + Enzyme N6-(lipoyl)lysine <=> [Dihydrolipoyllysine-residue (2-methylpropanoyl)transferase] S-(3-methylbutanoyl)dihydrolipoyllysine + Thiamin diphosphate (R07602, EC 1.2.4.4). Catalysed by 2-oxoisovalerate dehydrogenase E1 component: N7E81_01430, N7E81_16040.
  Oxaloacetate <=> L-Aspartate. L-Aspartate + 2-Oxoglutarate <=> Oxaloacetate + L-Glutamate (R00355, EC 2.6.1.1). Catalysed by aspartate aminotransferase: N7E81_13315.
  (6Z,9Z,12Z,15Z,18Z,21Z)-Tetracosahexaenoyl-CoA => (2E,6Z,9Z,12Z,15Z,18Z,21Z)-Tetracosaheptaenoyl-CoA. (6Z,9Z,12Z,15Z,18Z,21Z)-Tetracosahexaenoyl-CoA + Oxygen <=> (2E,6Z,9Z,12Z,15Z,18Z,21Z)-Tetracosaheptaenoyl-CoA + Hydrogen peroxide (R07934, EC 1.3.3.6). Catalysed by acyl-CoA oxidase: N7E81_14185.
  (6Z,9Z,12Z,15Z,18Z)-Tetracosapentaenoyl-CoA => (2E,6Z,9Z,12Z,15Z,18Z)-Tetracosahexaenoyl-CoA. (6Z,9Z,12Z,15Z,18Z)-Tetracosapentaenoyl-CoA + Oxygen <=> (2E,6Z,9Z,12Z,15Z,18Z)-Tetracosahexaenoyl-CoA + Hydrogen peroxide (R07950, EC 1.3.3.6). Catalysed by acyl-CoA oxidase: N7E81_14185.
  Anthraniloyl-CoA <=> 2-Methylquinolin-4-ol. Anthraniloyl-CoA + 2 Malonyl-CoA <=> 2-Methylquinolin-4-ol + 3 CO2 + 3 CoA (R12049, EC 2.3.1.-). Catalysed by acyl carrier protein: N7E81_09845.
  Indoleglycerol phosphate <=> Indole. Indoleglycerol phosphate <=> Indole + D-Glyceraldehyde 3-phosphate (R02340, EC 4.2.1.20). Catalysed by tryptophan synthase alpha chain: trpA; tryptophan synthase beta chain: trpB.
  Acetate <=> Acetyl-CoA. ATP + Acetate + CoA <=> AMP + Diphosphate + Acetyl-CoA (R00235, EC 6.2.1.1). Catalysed by acetyl-CoA synthetase: acs (N7E81_05490).
  5,10-Methylenetetrahydrofolate <=> 5-Methyltetrahydrofolate. 5-Methyltetrahydrofolate + NAD+ <=> 5,10-Methylenetetrahydrofolate + NADH + H+ (R07168, EC 1.5.1.54). Catalysed by methylenetetrahydrofolate reductase (NADH): metF (N7E81_13505).
  3-Amino-2-oxopropyl phosphate <=> Pyridoxine phosphate. 3-Amino-2-oxopropyl phosphate + 1-Deoxy-D-xylulose 5-phosphate <=> Pyridoxine phosphate + Orthophosphate + 2 H2O (R05838, EC 2.6.99.2). Catalysed by pyridoxine 5-phosphate synthase: N7E81_03635.
  Pyridoxine phosphate <=> Pyridoxal phosphate. Pyridoxine phosphate + Oxygen <=> Hydrogen peroxide + Pyridoxal phosphate (R00278, EC 1.4.3.5). Catalysed by pyridoxamine 5'-phosphate oxidase: pdxH (N7E81_12595).
  2-Dehydro-3-deoxy-D-galactonate <=> 2-Dehydro-3-deoxy-6-phospho-D-galactonate. ATP + 2-Dehydro-3-deoxy-D-galactonate <=> ADP + 2-Dehydro-3-deoxy-6-phospho-D-galactonate (R03387, EC 2.7.1.58). Catalysed by 2-dehydro-3-deoxygalactonokinase: N7E81_10625.
  Phosphoenolpyruvate <=> 3-Phosphonopyruvate (R00661, EC 5.4.2.9). Catalysed by phosphoenolpyruvate phosphomutase / 2-hydroxyethylphosphonate cytidylyltransferase: aepX (N7E81_15220).
  3-Phosphonopyruvate <=> Phosphonoacetaldehyde. 3-Phosphonopyruvate <=> Phosphonoacetaldehyde + CO2 (R04053, EC 4.1.1.82). Catalysed by phosphonopyruvate decarboxylase: aepY (N7E81_15225).
  2-Hydroxyethylphosphonate <=> Cytidine 5'-{[hydroxy(2-hydroxyethyl)phosphonoyl]phosphate}. 2-Hydroxyethylphosphonate + CTP <=> Cytidine 5'-{[hydroxy(2-hydroxyethyl)phosphonoyl]phosphate} + Diphosphate (R12498, EC 2.7.7.104). Catalysed by phosphoenolpyruvate phosphomutase / 2-hydroxyethylphosphonate cytidylyltransferase: aepX.
  IMP <=> Inosine. IMP + H2O <=> Inosine + Orthophosphate (R01126, EC 3.1.3.5). Catalysed by 5'/3'-nucleotidase: surE.
  AMP <=> Adenosine. AMP + H2O <=> Adenosine + Orthophosphate (R00183, EC 3.1.3.5). Catalysed by 5'/3'-nucleotidase: surE.
  Inosine <=> Hypoxanthine. Inosine + Orthophosphate <=> Hypoxanthine + alpha-D-Ribose 1-phosphate (R01863, EC 2.4.2.1). Catalysed by purine-nucleoside phosphorylase: N7E81_13155.
  Thiamin monophosphate <=> Thiamine. Thiamin monophosphate + H2O <=> Thiamine + Orthophosphate (R02135, EC 3.1.3.100). Catalysed by ribosome biogenesis GTPase / thiamine phosphate phosphatase: rsgA (N7E81_02845).
  L-Tryptophan <=> Tryptamine. L-Tryptophan <=> Tryptamine + CO2 (R00685, EC 4.1.1.105, 4.1.1.28). Catalysed by aromatic-L-amino-acid/L-tryptophan decarboxylase: N7E81_11465.
  UDP-N-acetyl-alpha-D-glucosamine <=> UDP-2-acetamido-2,6-dideoxy-beta-L-arabino-hexos-4-ulose. UDP-N-acetyl-alpha-D-glucosamine <=> UDP-2-acetamido-2,6-dideoxy-beta-L-arabino-hexos-4-ulose + H2O (R09697, EC 4.2.1.115). Catalysed by UDP-N-acetylglucosamine 4,6-dehydratase: N7E81_08380.
  2-trans,6-trans-Farnesal <=> Farnesoic acid. 2-trans,6-trans-Farnesal + NAD+ + H2O <=> Farnesoic acid + NADH + H+ (R08146, EC 1.2.1.3). Catalysed by aldehyde dehydrogenase (NAD+): N7E81_07535.
  3-Ureidopropionate <=> beta-Alanine. 3-Ureidopropionate + H2O <=> beta-Alanine + CO2 + Ammonia (R00905, EC 3.5.1.6). Catalysed by beta-ureidopropionase / N-carbamoyl-L-amino-acid hydrolase: N7E81_14745.
  (R)-3-Ureidoisobutyrate <=> (R)-3-Amino-2-methylpropanoate. (R)-3-Ureidoisobutyrate + H2O <=> (R)-3-Amino-2-methylpropanoate + CO2 + Ammonia (R04666, EC 3.5.1.6). Catalysed by beta-ureidopropionase / N-carbamoyl-L-amino-acid hydrolase: N7E81_14745.
  ADP-glucose <=> Amylose. ADP-glucose + Amylose <=> ADP + Amylose (R02421, EC 2.4.1.21). Catalysed by starch synthase: N7E81_06510.
  Amylose <=> Starch (R02110, EC 2.4.1.18). Catalysed by 1,4-alpha-glucan branching enzyme: N7E81_01255.
  L-Threonine <=> 2-Oxobutanoate. L-Threonine <=> 2-Oxobutanoate + Ammonia (R00996, EC 4.3.1.19). Catalysed by threonine dehydratase: ilvA (N7E81_17910).
  (Gal)1 (GlcNAc)2 (S)1 <=> (Gal)1 (GlcNAc)1 (S)1. G13074 + H2O <=> G01391 + N-Acetyl-D-glucosamine (R07809, EC 3.2.1.52). Catalysed by hexosaminidase: N7E81_17350, N7E81_19185.
  (Gal)1 (GlcNAc)2 (S)2 <=> (Gal)1 (GlcNAc)1 (S)1. G13073 + H2O <=> G01391 + N-Acetyl-D-glucosamine 6-sulfate (R07810, EC 3.2.1.52). Catalysed by hexosaminidase: N7E81_17350, N7E81_19185.
  7,8-Dihydroneopterin 3'-triphosphate <=> 6-Pyruvoyltetrahydropterin. 7,8-Dihydroneopterin 3'-triphosphate <=> 6-Pyruvoyltetrahydropterin + Triphosphate (R04286, EC 4.2.3.12). Catalysed by 6-pyruvoyltetrahydropterin/6-carboxytetrahydropterin synthase: N7E81_05195, queD.
  L-Tyrosine <=> Tyramine. L-Tyrosine <=> Tyramine + CO2 (R00736, EC 4.1.1.28). Catalysed by aromatic-L-amino-acid/L-tryptophan decarboxylase: N7E81_11465.
  Ammonia <=> L-Glutamine. ATP + L-Glutamate + Ammonia <=> ADP + Orthophosphate + L-Glutamine (R00253, EC 6.3.1.2). Catalysed by glutamine synthetase: N7E81_06385, N7E81_15280.
  N-Acetylornithine <=> L-Ornithine. N-Acetylornithine + H2O <=> Acetate + L-Ornithine (R00669, EC 3.5.1.16). Catalysed by acetylornithine deacetylase: N7E81_15385.
  Sedoheptulose 7-phosphate <=> D-glycero-beta-D-manno-Heptose 7-phosphate (R05645, EC 5.3.1.28). Catalysed by D-sedoheptulose 7-phosphate isomerase: lpcA (N7E81_07870).
  Propanoyl-CoA <=> Propenoyl-CoA. Electron-transferring flavoprotein + Propanoyl-CoA <=> Reduced electron-transferring flavoprotein + Propenoyl-CoA (R04432, EC 1.3.8.1). Catalysed by butyryl-CoA dehydrogenase: N7E81_06790.
  Propanoyl-CoA <=> Propenoyl-CoA. Propanoyl-CoA + Oxygen <=> Propenoyl-CoA + Hydrogen peroxide (R12356, EC 1.3.3.6). Catalysed by acyl-CoA oxidase: N7E81_14185.
  Palmitoyl-CoA <=> 3-Dehydrosphinganine. Palmitoyl-CoA + L-Serine <=> 3-Dehydrosphinganine + CoA + CO2 (R01281, EC 2.3.1.50). Catalysed by serine palmitoyltransferase: N7E81_02520.
  L-Ribulose 5-phosphate <=> D-Xylulose 5-phosphate (R05850, EC 5.1.3.4). Catalysed by L-ribulose-5-phosphate 4-epimerase: N7E81_07690.
  L-Serine <=> Pyruvate. L-Serine <=> Pyruvate + Ammonia (R00220, EC 4.3.1.17, 4.3.1.19). Catalysed by L-serine dehydratase: sdaAA (N7E81_04160), sdaAB (N7E81_16495); threonine dehydratase: ilvA.
  3-Aminopropanal <=> beta-Alanine. 3-Aminopropanal + NAD+ + H2O <=> beta-Alanine + NADH + H+ (R00904, EC 1.2.1.3). Catalysed by aldehyde dehydrogenase (NAD+): N7E81_07535.
  8-Amino-7-(carboxyamino)nonanoate <=> Dethiobiotin. 8-Amino-7-(carboxyamino)nonanoate + ATP <=> Dethiobiotin + ADP + Orthophosphate (R12934, EC 6.3.3.3). Catalysed by dethiobiotin synthetase: bioD.
  L-Glutamate + L-Cysteine <=> gamma-L-Glutamyl-L-cysteine. ATP + L-Glutamate + L-Cysteine <=> ADP + Orthophosphate + gamma-L-Glutamyl-L-cysteine (R00894, EC 6.3.2.2). Catalysed by glutamate---cysteine ligase / carboxylate-amine ligase: N7E81_09905.
  L-Histidine <=> Hercynine. L-Histidine + 3 S-Adenosyl-L-methionine + H+ <=> Hercynine + 3 S-Adenosyl-L-homocysteine (R01169, EC 2.1.1.44). Catalysed by L-histidine Nalpha-methyltransferase: egtD (N7E81_11365).
  1D-myo-Inositol 3-phosphate <=> myo-Inositol. 1D-myo-Inositol 3-phosphate + H2O <=> myo-Inositol + Orthophosphate (R01187, EC 3.1.3.25). Catalysed by myo-inositol-1(or 4)-monophosphatase: N7E81_06700, N7E81_14725.
  N4-Acetylaminobutanal <=> 4-Acetamidobutanoate. N4-Acetylaminobutanal + NAD+ + H2O <=> 4-Acetamidobutanoate + NADH + H+ (R05050, EC 1.2.1.3). Catalysed by aldehyde dehydrogenase (NAD+): N7E81_07535.
  3-Deoxy-D-manno-octulosonate 8-phosphate <=> 3-Deoxy-D-manno-octulosonate. 3-Deoxy-D-manno-octulosonate 8-phosphate + H2O <=> 3-Deoxy-D-manno-octulosonate + Orthophosphate (R03350, EC 3.1.3.45). Catalysed by 3-deoxy-D-manno-octulosonate 8-phosphate phosphatase (KDO 8-P phosphatase): N7E81_11265.
  5-Hydroxy-L-tryptophan <=> Serotonin. 5-Hydroxy-L-tryptophan <=> Serotonin + CO2 (R02701, EC 4.1.1.28). Catalysed by aromatic-L-amino-acid/L-tryptophan decarboxylase: N7E81_11465.
  3,4-Dihydroxy-L-phenylalanine <=> Dopamine. 3,4-Dihydroxy-L-phenylalanine <=> Dopamine + CO2 (R02080, EC 4.1.1.28). Catalysed by aromatic-L-amino-acid/L-tryptophan decarboxylase: N7E81_11465.
  1-Acyl-sn-glycerol 3-phosphate <=> Phosphatidate. Phosphatidate + CoA <=> 1-Acyl-sn-glycerol 3-phosphate + Acyl-CoA (R02241, EC 2.3.1.51). Catalysed by 1-acyl-sn-glycerol-3-phosphate acyltransferase: N7E81_11660.
  2,5-Dioxopentanoate <=> 2-Oxoglutarate. 2,5-Dioxopentanoate + NADP+ + H2O <=> 2-Oxoglutarate + NADPH + H+ (R00264, EC 1.2.1.3). Catalysed by aldehyde dehydrogenase (NAD+): N7E81_07535.
  Sedoheptulose 7-phosphate <=> D-glycero-alpha-D-manno-Heptose 7-phosphate (R09769, EC 5.3.1.28). Catalysed by D-sedoheptulose 7-phosphate isomerase: lpcA.
  alpha-Carotene <=> Zeinoxanthin. alpha-Carotene + 2 Reduced ferredoxin + H+ + Oxygen <=> Zeinoxanthin + 2 Oxidized ferredoxin + H2O (R07530, EC 1.14.15.24). Catalysed by beta-carotene 3-hydroxylase: N7E81_12845.
  Canthaxanthin <=> Phoenicoxanthin. Canthaxanthin + 2 Reduced ferredoxin + H+ + Oxygen <=> Phoenicoxanthin + 2 Oxidized ferredoxin + H2O (R07568, EC 1.14.15.24). Catalysed by beta-carotene 3-hydroxylase: N7E81_12845.
  Phoenicoxanthin <=> Astaxanthin. Phoenicoxanthin + 2 Reduced ferredoxin + H+ + Oxygen <=> Astaxanthin + 2 Oxidized ferredoxin + H2O (R07572, EC 1.14.15.24). Catalysed by beta-carotene 3-hydroxylase: N7E81_12845.
  3-Phospho-D-glycerate <=> 3-Phosphonooxypyruvate. 3-Phospho-D-glycerate + NAD+ <=> 3-Phosphonooxypyruvate + NADH + H+ (R01513, EC 1.1.1.95). Catalysed by D-3-phosphoglycerate dehydrogenase / 2-oxoglutarate reductase: N7E81_02060, serA (N7E81_14400), N7E81_17635.
  Prephenate <=> 3-(4-Hydroxyphenyl)pyruvate. Prephenate + NAD+ <=> 3-(4-Hydroxyphenyl)pyruvate + CO2 + NADH + H+ (R01728, EC 1.3.1.12). Catalysed by prephenate dehydrogenase: N7E81_12660.
  Succinate semialdehyde <=> Succinate. Succinate semialdehyde + NAD+ + H2O <=> Succinate + NADH + H+ (R00713, EC 1.2.1.16). Catalysed by succinate-semialdehyde dehydrogenase / glutarate-semialdehyde dehydrogenase: N7E81_10620.
  Succinate semialdehyde <=> Succinate. Succinate semialdehyde + NADP+ + H2O <=> Succinate + NADPH + H+ (R00714, EC 1.2.1.16, 1.2.1.79). Catalysed by succinate-semialdehyde dehydrogenase / glutarate-semialdehyde dehydrogenase: N7E81_10620.
  alpha-D-Glucose 6-phosphate <=> D-Glucose 1-phosphate. D-Glucose 1-phosphate <=> alpha-D-Glucose 6-phosphate (R00959, EC 5.4.2.2). Catalysed by phosphoglucomutase: N7E81_18175.
  Pectin <=> Pectate. Pectin + n H2O <=> n Methanol + Pectate (R02362, EC 3.1.1.11). Catalysed by pectinesterase: N7E81_09515.
  L-Arogenate <=> L-Phenylalanine. L-Arogenate <=> L-Phenylalanine + H2O + CO2 (R00691, EC 4.2.1.51). Catalysed by prephenate dehydratase: N7E81_12650.
  L-Glutamate 5-semialdehyde <=> L-Glutamate. L-Glutamate 5-semialdehyde + NADP+ + H2O <=> L-Glutamate + NADPH + H+ (R13148, EC 1.2.1.88). Catalysed by 1-pyrroline-5-carboxylate dehydrogenase: pruA (N7E81_01330).
  Nitrite <=> Ammonia. Ammonia + 2 H2O + 6 Ferricytochrome c <=> Nitrite + 6 Ferrocytochrome c + 6 H+ (R05712, EC 1.7.2.2). Catalysed by nitrite reductase (cytochrome c-552): N7E81_13245; cytochrome c nitrite reductase small subunit: nrfH (N7E81_13240).
  D-Glucose 1-phosphate <=> D-Glucose 6-phosphate (R08639, EC 5.4.2.2). Catalysed by phosphoglucomutase: N7E81_18175.
  Hexadecanoic acid <=> Palmitoyl-CoA. ATP + Hexadecanoic acid + CoA <=> AMP + Palmitoyl-CoA + Diphosphate (R01280, EC 6.2.1.3). Catalysed by long-chain-fatty-acid---CoA ligase: N7E81_02620, N7E81_06335.
  Ubiquinone + NADH + H+ => Ubiquinol + NAD+. Ubiquinone + NADH + H+ + 4 H+ <=> Ubiquinol + NAD+ + 4 H+ (R11945, EC 7.1.1.2). Catalysed by NADH-quinone oxidoreductase subunit H: nuoH (N7E81_00295); NADH-quinone oxidoreductase subunit J: N7E81_00285; NADH-quinone oxidoreductase subunit K: nuoK (N7E81_00280); NADH-quinone oxidoreductase subunit L: N7E81_00275; NADH-quinone oxidoreductase subunit M: N7E81_00270; NADH-quinone oxidoreductase subunit N: N7E81_00265.
  D-Ribose 5-phosphate <=> 5-Phospho-alpha-D-ribose 1-diphosphate. ATP + D-Ribose 5-phosphate <=> AMP + 5-Phospho-alpha-D-ribose 1-diphosphate (R01049, EC 2.7.6.1). Catalysed by ribose-phosphate pyrophosphokinase: N7E81_00155.
  2-Oxoadipate <=> Glutaryl-CoA. 2-Oxoadipate + CoA + NAD+ <=> Glutaryl-CoA + CO2 + NADH + H+ (R01933, EC 1.2.1.-). Catalysed by dihydrolipoyl dehydrogenase: lpdA, N7E81_09750; 2-oxoglutarate dehydrogenase E2 component (dihydrolipoamide succinyltransferase): odhB, N7E81_13285.
  Malonyl-[acyl-carrier protein] + Hexadecanoyl-[acp] <=> 3-Oxostearoyl-[acp]. Hexadecanoyl-[acp] + Malonyl-[acyl-carrier protein] <=> 3-Oxostearoyl-[acp] + Acyl-carrier protein + CO2 (R07762, EC 2.3.1.179). Catalysed by 3-oxoacyl-[acyl-carrier-protein] synthase II: fabF.
  3-Oxostearoyl-[acp] <=> (3R)-3-Hydroxyoctadecanoyl-[acyl-carrier protein]. 3-Oxostearoyl-[acp] + NADPH + H+ <=> (3R)-3-Hydroxyoctadecanoyl-[acyl-carrier protein] + NADP+ (R07763, EC 1.1.1.100). Catalysed by 3-oxoacyl-[acyl-carrier protein] reductase: N7E81_01040, N7E81_01325, fabG.
  (2E)-Octadecenoyl-[acp] <=> Octadecanoyl-[acyl-carrier protein]. (2E)-Octadecenoyl-[acp] + NADH + H+ <=> Octadecanoyl-[acyl-carrier protein] + NAD+ (R07765, EC 1.3.1.9). Catalysed by enoyl-[acyl-carrier protein] reductase I: N7E81_17985.
  Links beta-Carotene and Zeaxanthin. beta-Carotene + 4 Reduced ferredoxin + 2 H+ + 2 Oxygen <=> Zeaxanthin + 4 Oxidized ferredoxin + 2 H2O (R09747, EC 1.14.15.24). Catalysed by beta-carotene 3-hydroxylase: N7E81_12845.
  Acyl-carrier protein <=> Pantetheine 4'-phosphate. Acyl-carrier protein + H2O <=> Pantetheine 4'-phosphate + Apo-[acyl-carrier protein] (R01623, EC 3.1.4.14). Catalysed by acyl carrier protein phosphodiesterase: N7E81_10570.
  Acetoacetyl-CoA <=> (S)-3-Hydroxybutanoyl-CoA. (S)-3-Hydroxybutanoyl-CoA + NADP+ <=> Acetoacetyl-CoA + NADPH + H+ (R01976, EC 1.1.1.157). Catalysed by 3-hydroxybutyryl-CoA dehydrogenase: N7E81_16010, N7E81_18150.
  Propanoyl-CoA <=> 2-Methylacetoacetyl-CoA. Propanoyl-CoA + Acetyl-CoA <=> CoA + 2-Methylacetoacetyl-CoA (R00927, EC 2.3.1.16). Catalysed by acetyl-CoA acyltransferase: N7E81_04825.
  L-Glutamate <=> L-Glutamine. L-Glutamine + H2O <=> L-Glutamate + Ammonia (R00256, EC 3.5.1.2, 6.3.5.5). Catalysed by glutaminase: N7E81_12505; carbamoyl-phosphate synthase small subunit: carA.
  2-Oxoglutaramate <=> 2-Oxoglutarate. 2-Oxoglutaramate + H2O <=> 2-Oxoglutarate + Ammonia (R00269, EC 3.5.1.3). Catalysed by omega-amidase: N7E81_05010.
  L-Glutamate <=> D-Glutamate (R00260, EC 5.1.1.3). Catalysed by glutamate racemase: murI (N7E81_00300), N7E81_01945.
  2-Oxoglutarate <=> L-Glutamate. 2 L-Glutamate + NADP+ <=> L-Glutamine + 2-Oxoglutarate + NADPH + H+ (R00114, EC 1.4.1.13). Catalysed by glutamate synthase (NADPH) large chain: gltB; glutamate synthase (NADPH) small chain: N7E81_04210.
  L-Glutamate <=> (S)-1-Pyrroline-5-carboxylate. (S)-1-Pyrroline-5-carboxylate + NAD+ + 2 H2O <=> L-Glutamate + NADH + H+ (R00707, EC 1.2.1.88). Catalysed by 1-pyrroline-5-carboxylate dehydrogenase: pruA.
  2-Oxoglutarate <=> L-Glutamate. L-Glutamate + NAD+ + H2O <=> 2-Oxoglutarate + Ammonia + NADH + H+ (R00243, EC 1.4.1.3). Catalysed by glutamate dehydrogenase (NAD(P)+): N7E81_05965.
  (4R)-4-Hydroxy-2-oxoglutarate <=> L-erythro-4-Hydroxyglutamate. L-erythro-4-Hydroxyglutamate + 2-Oxoglutarate <=> (4R)-4-Hydroxy-2-oxoglutarate + L-Glutamate (R05052, EC 2.6.1.1). Catalysed by aspartate aminotransferase: N7E81_13315.
  L-erythro-4-Hydroxyglutamate <=> L-1-Pyrroline-3-hydroxy-5-carboxylate. L-1-Pyrroline-3-hydroxy-5-carboxylate + NAD+ + 2 H2O <=> L-erythro-4-Hydroxyglutamate + NADH + H+ (R04444, EC 1.2.1.88). Catalysed by 1-pyrroline-5-carboxylate dehydrogenase: pruA.
  L-erythro-4-Hydroxyglutamate <=> L-1-Pyrroline-3-hydroxy-5-carboxylate. L-1-Pyrroline-3-hydroxy-5-carboxylate + NADP+ + 2 H2O <=> L-erythro-4-Hydroxyglutamate + NADPH + H+ (R04445, EC 1.2.1.88). Catalysed by 1-pyrroline-5-carboxylate dehydrogenase: pruA.

The pathway described above: Metabolic pathways - Reichenbachiella carrageenanivorans
KEGG pathway rcg01100
